Metabolic pathways - Halomonas profundus (part 7 of 10)
KEGG pathway hpro01100
Organism: Halomonas profundus (Prokaryotes > Bacteria > other Gammaproteobacteria > Halomonas)
The steps and any description are KEGG's general ones. This genome's genes are matched to them by orthology.

## Further reactions
Ammonia <=> L-Glutamine. ATP + L-Glutamate + Ammonia <=> ADP + Orthophosphate + L-Glutamine (R00253, EC 6.3.1.2). Catalysed by glutamine synthetase: glnA (LMS44_01235), LMS44_20090.
Pseudaminic acid <=> CMP-pseudaminic acid. Pseudaminic acid + CTP <=> CMP-pseudaminic acid + Diphosphate (R09843, EC 2.7.7.81). Catalysed by pseudaminic acid cytidylyltransferase: pseF (LMS44_18890).
(2R)-3-Sulfolactate <=> 3-Sulfopyruvate. (2R)-3-Sulfolactate + NAD+ <=> 3-Sulfopyruvate + NADH + H+ (R07136, EC 1.1.1.37). Catalysed by malate dehydrogenase: LMS44_07370.
3-Oxopropanoate <=> Acetyl-CoA. 3-Oxopropanoate + CoA + NAD+ <=> Acetyl-CoA + CO2 + NADH + H+ (R00705, EC 1.2.1.18, 1.2.1.27). Catalysed by malonate-semialdehyde dehydrogenase (acetylating) / methylmalonate-semialdehyde dehydrogenase: LMS44_15890, LMS44_16330, LMS44_19910, LMS44_20485.
3-Oxopropanoate <=> Acetyl-CoA. 3-Oxopropanoate + CoA + NADP+ <=> Acetyl-CoA + CO2 + NADPH + H+ (R00706, EC 1.2.1.18). Catalysed by malonate-semialdehyde dehydrogenase (acetylating) / methylmalonate-semialdehyde dehydrogenase: LMS44_15890, LMS44_16330, LMS44_19910, LMS44_20485.
O-Phospho-L-homoserine <=> L-Threonine. O-Phospho-L-homoserine + H2O <=> L-Threonine + Orthophosphate (R01466, EC 4.2.3.1). Catalysed by threonine synthase: thrC (LMS44_02170).
Reduced FMN <=> FMN. Reduced FMN + NAD+ <=> FMN + NADH + H+ (R05705, EC 1.5.1.36). Catalysed by 4-hydroxyphenylacetate 3-hydroxylase, reductase component: LMS44_23040.
D-Galacturonate <=> D-Tagaturonate (R01983, EC 5.3.1.12). Catalysed by glucuronate isomerase: uxaC.
Acetoacetate <=> (R)-3-Hydroxybutanoate. (R)-3-Hydroxybutanoate + NAD+ <=> Acetoacetate + NADH + H+ (R01361, EC 1.1.1.30). Catalysed by 3-hydroxybutyrate dehydrogenase: LMS44_10415, LMS44_11065.
1-Dephospho-KDO2-lipid A <=> 1-PEtN-KDO2-lipid A. Phosphatidylethanolamine + 1-Dephospho-KDO2-lipid A <=> Diacylglycerol + 1-PEtN-KDO2-lipid A (R12202, EC 2.7.8.43). Catalysed by lipid A ethanolaminephosphotransferase: LMS44_22530.
3-Aminopropanal <=> beta-Alanine. 3-Aminopropanal + NAD+ + H2O <=> beta-Alanine + NADH + H+ (R00904, EC 1.2.1.3). Catalysed by aldehyde dehydrogenase (NAD+): LMS44_20275, LMS44_23515.
8-Amino-7-(carboxyamino)nonanoate <=> Dethiobiotin. 8-Amino-7-(carboxyamino)nonanoate + ATP <=> Dethiobiotin + ADP + Orthophosphate (R12934, EC 6.3.3.3). Catalysed by dethiobiotin synthetase: bioD.
D-Glucose 1-phosphate <=> CDP-glucose. CTP + D-Glucose 1-phosphate <=> Diphosphate + CDP-glucose (R00956, EC 2.7.7.33). Catalysed by glucose-1-phosphate cytidylyltransferase: rfbF (LMS44_06430).
CDP-4-dehydro-6-deoxy-D-glucose <=> CDP-4-dehydro-3,6-dideoxy-D-glucose. CDP-4-dehydro-3,6-dideoxy-D-glucose + NAD+ + H2O <=> CDP-4-dehydro-6-deoxy-D-glucose + NADH + H+ (R03391, EC 1.17.1.1). Catalysed by CDP-4-dehydro-6-deoxyglucose reductase, E3: LMS44_02480.
CDP-4-dehydro-6-deoxy-D-glucose <=> CDP-4-dehydro-3,6-dideoxy-D-glucose. CDP-4-dehydro-3,6-dideoxy-D-glucose + NADP+ + H2O <=> CDP-4-dehydro-6-deoxy-D-glucose + NADPH + H+ (R03392, EC 1.17.1.1). Catalysed by CDP-4-dehydro-6-deoxyglucose reductase, E3: LMS44_02480.
1D-myo-Inositol 3-phosphate <=> myo-Inositol. 1D-myo-Inositol 3-phosphate + H2O <=> myo-Inositol + Orthophosphate (R01187, EC 3.1.3.25). Catalysed by myo-inositol-1(or 4)-monophosphatase: LMS44_03100, LMS44_04695, LMS44_10345.
(S)-Malate <=> Pyruvate + CO2. (S)-Malate + NADP+ <=> Pyruvate + CO2 + NADPH + H+ (R00216, EC 1.1.1.40). Catalysed by malate dehydrogenase (oxaloacetate-decarboxylating)(NADP+): LMS44_17745.
D-Galactose <=> alpha-D-Galactose (R10619, EC 5.1.3.3). Catalysed by aldose 1-epimerase: LMS44_19125.
1-Acyl-sn-glycerol 3-phosphate <=> Phosphatidate. Phosphatidate + CoA <=> 1-Acyl-sn-glycerol 3-phosphate + Acyl-CoA (R02241, EC 2.3.1.51). Catalysed by 1-acyl-sn-glycerol-3-phosphate acyltransferase: LMS44_00725.
2,5-Dioxopentanoate <=> 2-Oxoglutarate. 2,5-Dioxopentanoate + NADP+ + H2O <=> 2-Oxoglutarate + NADPH + H+ (R00264, EC 1.2.1.26, 1.2.1.3). Catalysed by aldehyde dehydrogenase (NAD+): LMS44_20275, LMS44_23515; 2,5-dioxopentanoate dehydrogenase: LMS44_02970, LMS44_05030, LMS44_19160.
(S)-1-Pyrroline-5-carboxylate <=> L-Proline. L-Proline + NAD+ <=> (S)-1-Pyrroline-5-carboxylate + NADH + H+ (R01248, EC 1.5.1.2). Catalysed by pyrroline-5-carboxylate reductase: proC.
N6-Hydroxy-L-lysine <=> N6-Acetyl-N6-hydroxy-L-lysine. Acetyl-CoA + N6-Hydroxy-L-lysine <=> CoA + N6-Acetyl-N6-hydroxy-L-lysine (R03168, EC 2.3.1.102). Catalysed by acetyl CoA:N6-hydroxylysine acetyl transferase: LMS44_04775.
Prephenate <=> Phenylpyruvate. Prephenate <=> Phenylpyruvate + H2O + CO2 (R01373, EC 4.2.1.51). Catalysed by chorismate mutase / prephenate dehydratase: pheA.
Phenylpyruvate <=> L-Phenylalanine. L-Phenylalanine + 2-Oxoglutarate <=> Phenylpyruvate + L-Glutamate (R00694, EC 2.6.1.1, 2.6.1.9). Catalysed by aspartate aminotransferase: LMS44_12575; histidinol-phosphate aminotransferase: LMS44_03200, hisC.
Prephenate <=> 3-(4-Hydroxyphenyl)pyruvate. Prephenate + NAD+ <=> 3-(4-Hydroxyphenyl)pyruvate + CO2 + NADH + H+ (R01728, EC 1.3.1.12). Catalysed by cyclohexadieny/prephenate dehydrogenase / 3-phosphoshikimate 1-carboxyvinyltransferase: LMS44_10275.
Siroheme <=> 12,18-Didecarboxysiroheme. Siroheme <=> 12,18-Didecarboxysiroheme + 2 CO2 (R12000, EC 4.1.1.111). Catalysed by siroheme decarboxylase: LMS44_10815, LMS44_10820, LMS44_10825, LMS44_10830.
L-Ornithine <=> D-Ornithine (R00672, EC 5.1.1.10). Catalysed by amino-acid racemase: LMS44_06120.
L-Arogenate <=> L-Phenylalanine. L-Arogenate <=> L-Phenylalanine + H2O + CO2 (R00691, EC 4.2.1.51). Catalysed by chorismate mutase / prephenate dehydratase: pheA.
UDP-glucose <=> UDP-6-sulfoquinovose. UDP-glucose + Sulfite <=> UDP-6-sulfoquinovose + H2O (R05775, EC 3.13.1.1). Catalysed by UDP-sulfoquinovose synthase: LMS44_07545.
Nitrite <=> Ammonia. Ammonia + 3 NADP+ + 2 H2O <=> Nitrite + 3 NADPH + 3 H+ (R00789, EC 1.7.1.4). Catalysed by nitrite reductase [NAD(P)H] large subunit: LMS44_05100.
D-Glucose 1-phosphate <=> D-Glucose 6-phosphate (R08639, EC 5.4.2.2). Catalysed by phosphoglucomutase: pgm; phosphomannomutase / phosphoglucomutase: LMS44_02275.
Thiosulfate <=> Tetrathionate. 2 Thiosulfate + 2 Ferricytochrome c <=> Tetrathionate + 2 Ferrocytochrome c (R00029, EC 1.8.2.2). Catalysed by thiosulfate dehydrogenase: LMS44_07140.
Hexadecanoic acid <=> Palmitoyl-CoA. ATP + Hexadecanoic acid + CoA <=> AMP + Palmitoyl-CoA + Diphosphate (R01280, EC 6.2.1.3). Catalysed by long-chain-fatty-acid---CoA ligase: LMS44_10405, LMS44_11945, LMS44_14290.
D-Ribose 5-phosphate <=> 5-Phospho-alpha-D-ribose 1-diphosphate. ATP + D-Ribose 5-phosphate <=> AMP + 5-Phospho-alpha-D-ribose 1-diphosphate (R01049, EC 2.7.6.1). Catalysed by ribose-phosphate pyrophosphokinase: LMS44_15695.
2-Oxoadipate <=> Glutaryl-CoA. 2-Oxoadipate + CoA + NAD+ <=> Glutaryl-CoA + CO2 + NADH + H+ (R01933, EC 1.2.1.-). Catalysed by dihydrolipoyl dehydrogenase: lpdA; 2-oxoglutarate dehydrogenase E2 component (dihydrolipoamide succinyltransferase): odhB.
3-Dehydroshikimate <=> 3,4-Dihydroxybenzoate. 3-Dehydroshikimate <=> 3,4-Dihydroxybenzoate + H2O (R01627, EC 4.2.1.118). Catalysed by 3-dehydroshikimate dehydratase: LMS44_23340.
Malonyl-[acyl-carrier protein] + Hexadecanoyl-[acp] <=> 3-Oxostearoyl-[acp]. Hexadecanoyl-[acp] + Malonyl-[acyl-carrier protein] <=> 3-Oxostearoyl-[acp] + Acyl-carrier protein + CO2 (R07762, EC 2.3.1.179, 2.3.1.41). Catalysed by 3-oxoacyl-[acyl-carrier-protein] synthase I: fabB; 3-oxoacyl-[acyl-carrier-protein] synthase II: fabF.
3-Oxostearoyl-[acp] <=> (3R)-3-Hydroxyoctadecanoyl-[acyl-carrier protein]. 3-Oxostearoyl-[acp] + NADPH + H+ <=> (3R)-3-Hydroxyoctadecanoyl-[acyl-carrier protein] + NADP+ (R07763, EC 1.1.1.100). Catalysed by 3-oxoacyl-[acyl-carrier protein] reductase: fabG, LMS44_10050, LMS44_19270, LMS44_21425, LMS44_23070.
(3R)-3-Hydroxyoctadecanoyl-[acyl-carrier protein] <=> (2E)-Octadecenoyl-[acp]. (3R)-3-Hydroxyoctadecanoyl-[acyl-carrier protein] <=> (2E)-Octadecenoyl-[acp] + H2O (R07764, EC 2.3.1.-, 4.2.1.-). Catalysed by 3-hydroxyacyl-[acyl-carrier-protein] dehydratase: fabZ.
Retinol <=> Retinal. Retinol + NAD+ <=> Retinal + NADH + H+ (R02124, EC 1.1.1.1). Catalysed by S-(hydroxymethyl)glutathione dehydrogenase / alcohol dehydrogenase: LMS44_16615; alcohol dehydrogenase, propanol-preferring: adhP (LMS44_17120), LMS44_23615.
CoA <=> Acyl-carrier protein. CoA + Apo-[acyl-carrier protein] <=> Adenosine 3',5'-bisphosphate + Acyl-carrier protein (R01625, EC 2.7.8.7). Catalysed by holo-[acyl-carrier protein] synthase: acpS (LMS44_09200).
Acyl-carrier protein <=> Pantetheine 4'-phosphate. Acyl-carrier protein + H2O <=> Pantetheine 4'-phosphate + Apo-[acyl-carrier protein] (R01623, EC 3.1.4.14). Catalysed by acyl carrier protein phosphodiesterase: LMS44_14315.
Pantetheine 4'-phosphate <=> Dephospho-CoA. Dephospho-CoA + H2O <=> Pantetheine 4'-phosphate + AMP (R03036, EC 3.6.1.9). Catalysed by nucleoside triphosphate diphosphatase: mazG (LMS44_09225).
Acetyl-CoA <=> Malonyl-CoA. Malonyl-CoA <=> Acetyl-CoA + CO2 (R00233, EC 4.1.1.9). Catalysed by malonyl-CoA decarboxylase: LMS44_19510.
Acetoacetyl-CoA <=> Acetoacetate. Succinyl-CoA + Acetoacetate <=> Succinate + Acetoacetyl-CoA (R00410, EC 2.8.3.5). Catalysed by 3-oxoacid CoA-transferase subunit A: LMS44_11040; 3-oxoacid CoA-transferase subunit B: LMS44_11045.
Acetoacetyl-CoA <=> (S)-3-Hydroxybutanoyl-CoA. (S)-3-Hydroxybutanoyl-CoA + NADP+ <=> Acetoacetyl-CoA + NADPH + H+ (R01976, EC 1.1.1.157). Catalysed by 3-hydroxybutyryl-CoA dehydrogenase: LMS44_06075, LMS44_11955, LMS44_23010.
(S)-3-Hydroxybutanoyl-CoA <=> (R)-3-Hydroxybutanoyl-CoA (R03276, EC 5.1.2.3). Catalysed by 3-hydroxyacyl-CoA dehydrogenase / enoyl-CoA hydratase / 3-hydroxybutyryl-CoA epimerase / enoyl-CoA isomerase: fadB.
(R)-3-Hydroxybutanoyl-CoA <=> Poly-beta-hydroxybutyrate. n (R)-3-Hydroxybutanoyl-CoA <=> Poly-beta-hydroxybutyrate + n CoA (R04254, EC 2.3.1.304). Catalysed by poly[(R)-3-hydroxyalkanoate] polymerase subunit PhaC: phaC (LMS44_14715).
Crotonoyl-CoA <=> Butanoyl-CoA. Butanoyl-CoA + NAD+ <=> Crotonoyl-CoA + NADH + H+ (R01171, EC 1.3.1.44). Catalysed by enoyl-[acyl-carrier protein] reductase / trans-2-enoyl-CoA reductase (NAD+): LMS44_16100.
3-Oxopropanoate <=> beta-Alanine. L-Alanine + 3-Oxopropanoate <=> Pyruvate + beta-Alanine (R00907, EC 2.6.1.18). Catalysed by beta-alanine--pyruvate transaminase: LMS44_19915.
3-Oxopropanoate <=> beta-Alanine. beta-Alanine + 2-Oxoglutarate <=> 3-Oxopropanoate + L-Glutamate (R00908, EC 2.6.1.19, 2.6.1.55). Catalysed by 4-aminobutyrate aminotransferase / (S)-3-amino-2-methylpropionate transaminase / 5-aminovalerate transaminase: gabT; taurine---2-oxoglutarate transaminase: LMS44_20245.
Propanoyl-CoA <=> Propanoyl phosphate. Propanoyl-CoA + Orthophosphate <=> Propanoyl phosphate + CoA (R00921, EC 2.3.1.8). Catalysed by phosphate acetyltransferase: pta.
Methylmalonate <=> (R)-Methylmalonyl-CoA. Methylmalonate + CoA + ATP <=> (R)-Methylmalonyl-CoA + AMP + Diphosphate (R03383, EC 6.2.1.-). Catalysed by malonyl-CoA/methylmalonyl-CoA synthetase: LMS44_19515.
Propanoyl-CoA <=> 2-Methylacetoacetyl-CoA. Propanoyl-CoA + Acetyl-CoA <=> CoA + 2-Methylacetoacetyl-CoA (R00927, EC 2.3.1.16). Catalysed by acetyl-CoA acyltransferase: fadA.
Propanoyl-CoA <=> Enzyme N6-(S-propyldihydrolipoyl)lysine. Propanoyl-CoA + Enzyme N6-(dihydrolipoyl)lysine <=> CoA + Enzyme N6-(S-propyldihydrolipoyl)lysine (R10998, EC 2.3.1.168). Catalysed by 2-oxoisovalerate dehydrogenase E2 component (dihydrolipoyl transacylase): LMS44_11995.
L-Glutamate <=> L-Glutamine. L-Glutamine + H2O <=> L-Glutamate + Ammonia (R00256, EC 3.5.1.2, 6.3.5.5). Catalysed by glutaminase: LMS44_13160; carbamoyl-phosphate synthase large subunit: carB; carbamoyl-phosphate synthase small subunit: carA.
2-Oxoglutaramate <=> 2-Oxoglutarate. 2-Oxoglutaramate + H2O <=> 2-Oxoglutarate + Ammonia (R00269, EC 3.5.1.3). Catalysed by omega-amidase: LMS44_11870.
L-Glutamate <=> D-Glutamate (R00260, EC 5.1.1.3). Catalysed by glutamate racemase: LMS44_04510, murI (LMS44_06675).
2-Oxoglutarate <=> L-Glutamate. 2 L-Glutamate + NADP+ <=> L-Glutamine + 2-Oxoglutarate + NADPH + H+ (R00114, EC 1.4.1.13). Catalysed by glutamate synthase (NADPH) large chain: gltB; glutamate synthase (NADPH) small chain: LMS44_03485.
L-Glutamate <=> (S)-1-Pyrroline-5-carboxylate. (S)-1-Pyrroline-5-carboxylate + NAD+ + 2 H2O <=> L-Glutamate + NADH + H+ (R00707, EC 1.2.1.88). Catalysed by RHH-type transcriptional regulator, proline utilization regulon repressor / proline dehydrogenase / delta 1-pyrroline-5-carboxylate dehydrogenase: putA.
2-Oxoglutarate <=> L-Glutamate. L-Glutamate + NAD+ + H2O <=> 2-Oxoglutarate + Ammonia + NADH + H+ (R00243, EC 1.4.1.2). Catalysed by glutamate dehydrogenase: LMS44_06685.
Glyoxylate <=> Glycolate. Glycolate + NADP+ <=> Glyoxylate + NADPH + H+ (R00465, EC 1.1.1.79). Catalysed by glyoxylate/hydroxypyruvate reductase: LMS44_05595, LMS44_16960.
(4R)-4-Hydroxy-2-oxoglutarate <=> L-erythro-4-Hydroxyglutamate. L-erythro-4-Hydroxyglutamate + 2-Oxoglutarate <=> (4R)-4-Hydroxy-2-oxoglutarate + L-Glutamate (R05052, EC 2.6.1.1). Catalysed by aspartate aminotransferase: LMS44_12575.
L-erythro-4-Hydroxyglutamate <=> L-1-Pyrroline-3-hydroxy-5-carboxylate. L-1-Pyrroline-3-hydroxy-5-carboxylate + NAD+ + 2 H2O <=> L-erythro-4-Hydroxyglutamate + NADH + H+ (R04444, EC 1.2.1.88). Catalysed by RHH-type transcriptional regulator, proline utilization regulon repressor / proline dehydrogenase / delta 1-pyrroline-5-carboxylate dehydrogenase: putA.
L-erythro-4-Hydroxyglutamate <=> L-1-Pyrroline-3-hydroxy-5-carboxylate. L-1-Pyrroline-3-hydroxy-5-carboxylate + NADP+ + 2 H2O <=> L-erythro-4-Hydroxyglutamate + NADPH + H+ (R04445, EC 1.2.1.88). Catalysed by RHH-type transcriptional regulator, proline utilization regulon repressor / proline dehydrogenase / delta 1-pyrroline-5-carboxylate dehydrogenase: putA.
L-erythro-4-Hydroxyglutamate <=> L-4-Hydroxyglutamate semialdehyde. L-erythro-4-Hydroxyglutamate + NADH + H+ <=> L-4-Hydroxyglutamate semialdehyde + NAD+ + H2O (R05051, EC 1.2.1.88). Catalysed by RHH-type transcriptional regulator, proline utilization regulon repressor / proline dehydrogenase / delta 1-pyrroline-5-carboxylate dehydrogenase: putA.
Glyoxylate <=> Glycolate. Glycolate + Acceptor <=> Glyoxylate + Reduced acceptor (R00476, EC 1.1.99.14). Catalysed by glycolate dehydrogenase FAD-linked subunit: glcD; glycolate dehydrogenase FAD-binding subunit: glcE; glycolate dehydrogenase iron-sulfur subunit: glcF.
Pyridoxine <=> Pyridoxine phosphate. Pyridoxine + Orthophosphate <=> Pyridoxine phosphate + H2O (R01911, EC 3.1.3.74). Catalysed by sugar-phosphatase / pyridoxal phosphatase: LMS44_06450.
Hydroxypyruvate <=> 2-Hydroxy-3-oxopropanoate (R01394, EC 5.3.1.22). Catalysed by hydroxypyruvate isomerase: LMS44_17235, LMS44_20505.
Glycine <=> L-Threonine. L-Threonine <=> Glycine + Acetaldehyde (R00751, EC 4.1.2.48). Catalysed by threonine aldolase: ltaE (LMS44_04920), LMS44_15075.
alpha-Aminopropiononitrile <=> Alanine. alpha-Aminopropiononitrile + 2 H2O <=> Alanine + Ammonia (R03542, EC 3.5.5.1). Catalysed by nitrilase: LMS44_20930.
gamma-Amino-gamma-cyanobutanoate <=> Glutamate. gamma-Amino-gamma-cyanobutanoate + 2 H2O <=> Glutamate + Ammonia (R01887, EC 3.5.5.1). Catalysed by nitrilase: LMS44_20930.
Acetate <=> Acetyl adenylate. ATP + Acetate <=> Diphosphate + Acetyl adenylate (R00316, EC 6.2.1.1). Catalysed by acetyl-CoA synthetase: LMS44_14175, acs.
Acetyl adenylate <=> Acetyl-CoA. Acetyl adenylate + CoA <=> AMP + Acetyl-CoA (R00236, EC 6.2.1.1). Catalysed by acetyl-CoA synthetase: LMS44_14175, acs.
Acetaldehyde <=> Acetate. Acetaldehyde + NAD+ + H2O <=> Acetate + NADH + H+ (R00710, EC 1.2.1.3). Catalysed by aldehyde dehydrogenase (NAD+): LMS44_20275, LMS44_23515.
Acetaldehyde <=> Acetate. Acetaldehyde + NADP+ + H2O <=> Acetate + NADPH + H+ (R00711, EC 1.2.1.-). Catalysed by aldehyde dehydrogenase: LMS44_17125.
Acetaldehyde <=> Phosphonoacetaldehyde. Phosphonoacetaldehyde + H2O <=> Acetaldehyde + Orthophosphate (R00747, EC 3.11.1.1). Catalysed by phosphonoacetaldehyde hydrolase: LMS44_20570.
Acetyl phosphate <=> Acetate. Acetyl phosphate + H2O <=> Acetate + Orthophosphate (R00317, EC 3.6.1.7). Catalysed by acylphosphatase: LMS44_11205.
Pyruvate <=> Acetyl-CoA. Pyruvate + CoA + NAD+ <=> Acetyl-CoA + CO2 + NADH + H+ (R00209, EC 1.2.1.104). Catalysed by pyruvate dehydrogenase E1 component: aceE (LMS44_17625); dihydrolipoyl dehydrogenase: lpdA; pyruvate dehydrogenase E2 component (dihydrolipoyllysine-residue acetyltransferase): aceF (LMS44_17620).
Pyruvate <=> (R)-Lactate. (R)-Lactate + NAD+ <=> Pyruvate + NADH + H+ (R00704, EC 1.1.1.28). Catalysed by D-lactate dehydrogenase (quinone): dld (LMS44_03005).
Pyruvate <=> L-Cysteine. L-Cysteine + H2O <=> Hydrogen sulfide + Pyruvate + Ammonia (R00782, EC 4.4.1.13). Catalysed by cysteine-S-conjugate beta-lyase: LMS44_02045.
L-Cystine <=> Thiocysteine. L-Cystine + H2O <=> Pyruvate + Ammonia + Thiocysteine (R02408, EC 4.4.1.13). Catalysed by cysteine-S-conjugate beta-lyase: LMS44_02045.
L-Cysteate <=> 3-Sulfopyruvate. L-Cysteate + 2-Oxoglutarate <=> 3-Sulfopyruvate + L-Glutamate (R02433, EC 2.6.1.1). Catalysed by aspartate aminotransferase: LMS44_12575.
D-Alanine <=> D-Alanyl-D-alanine. ATP + 2 D-Alanine <=> ADP + Orthophosphate + D-Alanyl-D-alanine (R01150, EC 6.3.2.4). Catalysed by D-alanine-D-alanine ligase: LMS44_08815.
Pyruvate <=> Mercaptopyruvate. Mercaptopyruvate + Thioredoxin <=> Hydrogen sulfide + Pyruvate + Thioredoxin disulfide (R03105, EC 2.8.1.2). Catalysed by thiosulfate/3-mercaptopyruvate sulfurtransferase: LMS44_08350, LMS44_12775.
L-Cysteine <=> D-Cysteine (R00903, EC 5.1.1.10). Catalysed by amino-acid racemase: LMS44_06120.
3-Sulfinylpyruvate <=> 3-Sulfino-L-alanine. 3-Sulfino-L-alanine + 2-Oxoglutarate <=> 3-Sulfinylpyruvate + L-Glutamate (R02619, EC 2.6.1.1). Catalysed by aspartate aminotransferase: LMS44_12575.
L-Cysteine + [Enzyme]-cysteine <=> [Enzyme]-S-sulfanylcysteine. [Enzyme]-cysteine + L-Cysteine <=> [Enzyme]-S-sulfanylcysteine + L-Alanine (R07460, EC 2.8.1.7). Catalysed by cysteine desulfurase: LMS44_03080.
Taurine <=> Sulfoacetaldehyde. Taurine + 2-Oxoglutarate <=> Sulfoacetaldehyde + L-Glutamate (R01684, EC 2.6.1.55). Catalysed by taurine---2-oxoglutarate transaminase: LMS44_20245.
Sulfoacetaldehyde <=> 2-Hydroxyethanesulfonate. Sulfoacetaldehyde + NADPH + H+ <=> 2-Hydroxyethanesulfonate + NADP+ (R02600, EC 1.1.1.313). Catalysed by sulfoacetaldehyde reductase: LMS44_20250.
Pyruvate <=> (R)-Lactate. (R)-Lactate + Quinone <=> Pyruvate + Hydroquinone (R11591, EC 1.1.5.12). Catalysed by D-lactate dehydrogenase (quinone): dld.
Mercaptopyruvate <=> L-Cysteine. L-Cysteine + 2-Oxoglutarate <=> Mercaptopyruvate + Glutamate (R00896, EC 2.6.1.1). Catalysed by aspartate aminotransferase: LMS44_12575.
Phosphoenolpyruvate <=> Pyruvate. Nucleoside triphosphate + Pyruvate <=> NDP + Phosphoenolpyruvate (R02320, EC 2.7.1.40). Catalysed by pyruvate kinase: pyk.
Oxaloacetate <=> L-Aspartate. L-Aspartate + H2O + Oxygen <=> Oxaloacetate + Ammonia + Hydrogen peroxide (R00357, EC 1.4.3.16). Catalysed by L-aspartate oxidase: nadB.
Oxaloacetate <=> Pyruvate. Oxaloacetate + 2 Sodium cation <=> Pyruvate + CO2 + 2 Sodium cation (R12212, EC 7.2.4.2). Catalysed by oxaloacetate decarboxylase (Na+ extruding) subunit alpha: oadA (LMS44_03570); carboxybiotin decarboxylase: LMS44_03575.
L-Threonine O-3-phosphate <=> D-1-Aminopropan-2-ol O-phosphate. L-Threonine O-3-phosphate <=> D-1-Aminopropan-2-ol O-phosphate + CO2 (R06530, EC 4.1.1.81). Catalysed by threonine-phosphate decarboxylase: cobD (LMS44_13570).
Glyoxylate <=> Glycolate. Glycolate + NAD+ <=> Glyoxylate + NADH + H+ (R00717, EC 1.1.1.29). Catalysed by glycerate dehydrogenase: LMS44_11210.
2-Oxoglutarate <=> Succinyl-CoA. 2-Oxoglutarate + CoA + NAD+ <=> Succinyl-CoA + CO2 + NADH + H+ (R08549, EC 1.2.1.105). Catalysed by 2-oxoglutarate dehydrogenase E1 component: LMS44_06380; dihydrolipoyl dehydrogenase: lpdA; 2-oxoglutarate dehydrogenase E2 component (dihydrolipoamide succinyltransferase): odhB.
D-Glutamate <=> D-Glutamine. D-Glutamine + H2O <=> D-Glutamate + Ammonia (R01579, EC 3.5.1.2). Catalysed by glutaminase: LMS44_13160.
L-Glutamine <=> D-Glutamine (R00579, EC 5.1.1.10). Catalysed by amino-acid racemase: LMS44_06120.
Succinate semialdehyde <=> 2,4-Dihydroxyhept-2-enedioate. Succinate semialdehyde + Pyruvate <=> 2,4-Dihydroxyhept-2-enedioate (R01647, EC 4.1.2.52). Catalysed by 4-hydroxy-2-oxoheptanedioate aldolase: LMS44_16180, hpaI (LMS44_19290).
4-Hydroxybutanoic acid <=> Succinate semialdehyde. 4-Hydroxybutanoic acid + NAD+ <=> Succinate semialdehyde + NADH + H+ (R01644, EC 1.1.1.61). Catalysed by 4-hydroxybutyrate dehydrogenase: LMS44_02965, LMS44_19180.
2-Methylprop-2-enoyl-CoA <=> (S)-3-Hydroxyisobutyryl-CoA. 2-Methylprop-2-enoyl-CoA + H2O <=> (S)-3-Hydroxyisobutyryl-CoA (R04224, EC 4.2.1.17). Catalysed by 3-hydroxyacyl-CoA dehydrogenase / enoyl-CoA hydratase / 3-hydroxybutyryl-CoA epimerase / enoyl-CoA isomerase: fadB.
(S)-3-Hydroxyisobutyrate <=> (S)-Methylmalonate semialdehyde. (S)-3-Hydroxyisobutyrate + NAD+ <=> (S)-Methylmalonate semialdehyde + NADH + H+ (R05066, EC 1.1.1.31). Catalysed by 3-hydroxyisobutyrate dehydrogenase: mmsB (LMS44_09380), LMS44_21355, LMS44_23520.
(S)-Methylmalonate semialdehyde <=> Propanoyl-CoA. (S)-Methylmalonate semialdehyde + CoA + NAD+ <=> Propanoyl-CoA + CO2 + NADH + H+ (R00935, EC 1.2.1.27). Catalysed by malonate-semialdehyde dehydrogenase (acetylating) / methylmalonate-semialdehyde dehydrogenase: LMS44_15890, LMS44_16330, LMS44_19910, LMS44_20485.
(S)-Methylmalonate semialdehyde <=> Methylmalonate. (S)-Methylmalonate semialdehyde + NAD+ + H2O <=> Methylmalonate + NADH + H+ (R03869, EC 1.2.1.3). Catalysed by aldehyde dehydrogenase (NAD+): LMS44_20275, LMS44_23515.
(S)-Methylmalonate semialdehyde <=> L-3-Aminoisobutanoate. L-Alanine + (S)-Methylmalonate semialdehyde <=> Pyruvate + L-3-Aminoisobutanoate (R04187, EC 2.6.1.18). Catalysed by beta-alanine--pyruvate transaminase: LMS44_19915.
(S)-Methylmalonate semialdehyde <=> L-3-Aminoisobutanoate. L-3-Aminoisobutanoate + 2-Oxoglutarate <=> (S)-Methylmalonate semialdehyde + L-Glutamate (R04188, EC 2.6.1.22). Catalysed by 4-aminobutyrate aminotransferase / (S)-3-amino-2-methylpropionate transaminase / 5-aminovalerate transaminase: gabT.
2-Methylpropanoyl-CoA <=> [Dihydrolipoyllysine-residue (2-methylpropanoyl)transferase] S-(2-methylpropanoyl)dihydrolipoyllysine. 2-Methylpropanoyl-CoA + Enzyme N6-(dihydrolipoyl)lysine <=> CoA + [Dihydrolipoyllysine-residue (2-methylpropanoyl)transferase] S-(2-methylpropanoyl)dihydrolipoyllysine (R02662, EC 2.3.1.168). Catalysed by 2-oxoisovalerate dehydrogenase E2 component (dihydrolipoyl transacylase): LMS44_11995.
(9Z,12Z,15Z)-Octadecatrienoic acid <=> Phosphatidylcholine. Phosphatidylcholine + H2O <=> 1-Acyl-sn-glycero-3-phosphocholine + (9Z,12Z,15Z)-Octadecatrienoic acid (R07859, EC 3.1.1.4). Catalysed by phospholipase A1/A2: LMS44_14615.
(9Z,12Z,15Z)-Octadecatrienoic acid <=> Phosphatidylcholine. Phosphatidylcholine + H2O <=> 2-Acyl-sn-glycero-3-phosphocholine + (9Z,12Z,15Z)-Octadecatrienoic acid (R07860, EC 3.1.1.32). Catalysed by phospholipase A1/A2: LMS44_14615.
Phenylpyruvate <=> 2-Hydroxyphenylacetate. Phenylpyruvate + Oxygen <=> 2-Hydroxyphenylacetate + CO2 (R01372, EC 1.13.11.27). Catalysed by 4-hydroxyphenylpyruvate dioxygenase: hppD.
2-Phenylacetamide <=> Phenylacetic acid. 2-Phenylacetamide + H2O <=> Phenylacetic acid + Ammonia (R02540, EC 3.5.1.4). Catalysed by amidase: LMS44_23095.
L-Phenylalanine <=> 2-Phenylacetamide. L-Phenylalanine + Oxygen <=> 2-Phenylacetamide + CO2 (R00698, EC 1.11.1.21). Catalysed by catalase-peroxidase: katG (LMS44_20720).
4-Hydroxyphenylacetate <=> 3,4-Dihydroxyphenylacetate. 4-Hydroxyphenylacetate + Oxygen + NADH + H+ <=> 3,4-Dihydroxyphenylacetate + NAD+ + H2O (R02698, EC 1.14.14.9). Catalysed by 4-hydroxyphenylacetate 3-hydroxylase, reductase component: LMS44_23040.
Feruloyl-CoA <=> 4-Hydroxy-3-methoxyphenyl-beta-hydroxypropanoyl-CoA. Feruloyl-CoA + H2O <=> 4-Hydroxy-3-methoxyphenyl-beta-hydroxypropanoyl-CoA (R05772, EC 4.1.2.61). Catalysed by feruloyl-CoA hydratase/lyase: LMS44_23170.
4-Hydroxy-3-methoxyphenyl-beta-hydroxypropanoyl-CoA <=> 4-Hydroxy-3-methoxy-benzaldehyde. 4-Hydroxy-3-methoxyphenyl-beta-hydroxypropanoyl-CoA <=> 4-Hydroxy-3-methoxy-benzaldehyde + Acetyl-CoA (R05773, EC 4.1.2.61). Catalysed by feruloyl-CoA hydratase/lyase: LMS44_23170.
Ferulate <=> Feruloyl-CoA. Ferulate + CoA + ATP <=> Feruloyl-CoA + Products of ATP breakdown (R05744, EC 6.2.1.34). Catalysed by trans-feruloyl-CoA synthase: LMS44_23190.
4-Coumaryl alcohol <=> p-Hydroxyphenyl lignin (R04007, EC 1.11.1.21). Catalysed by catalase-peroxidase: katG.
Coniferyl alcohol <=> Guaiacyl lignin (R02596, EC 1.11.1.21). Catalysed by catalase-peroxidase: katG.
Sinapyl alcohol <=> Syringyl lignin (R03919, EC 1.11.1.21). Catalysed by catalase-peroxidase: katG.
Itaconate <=> Itaconyl-CoA. ATP + Itaconate + CoA <=> ADP + Orthophosphate + Itaconyl-CoA (R02404, EC 6.2.1.5). Catalysed by succinyl-CoA synthetase alpha subunit: sucD; succinyl-CoA synthetase beta subunit: sucC.
Glycerone phosphate <=> Methylglyoxal. Glycerone phosphate <=> Methylglyoxal + Orthophosphate (R01016, EC 4.2.3.3). Catalysed by methylglyoxal synthase: LMS44_13760.
2-Deoxy-5-keto-D-gluconic acid 6-phosphate <=> 2-Deoxy-5-keto-D-gluconic acid. 2-Deoxy-5-keto-D-gluconic acid + ATP <=> 2-Deoxy-5-keto-D-gluconic acid 6-phosphate + ADP (R05661, EC 2.7.1.92). Catalysed by 5-dehydro-2-deoxygluconokinase: iolC (LMS44_20500).
D-Fructose 6-phosphate <=> D-Fructose 1,6-bisphosphate. Diphosphate + D-Fructose 6-phosphate <=> Orthophosphate + D-Fructose 1,6-bisphosphate (R00764, EC 2.7.1.90). Catalysed by ATP-dependent phosphofructokinase / diphosphate-dependent phosphofructokinase: LMS44_10140.
D-Ribulose 5-phosphate <=> D-Ribulose. ATP + D-Ribulose <=> ADP + D-Ribulose 5-phosphate (R01526, EC 2.7.1.47). Catalysed by D-ribulokinase: LMS44_23655.
D-Ribulose <=> Ribitol. Ribitol + NAD+ <=> D-Ribulose + NADH + H+ (R01895, EC 1.1.1.56). Catalysed by ribitol 2-dehydrogenase: LMS44_11665.
GTP <=> GMP. GTP + H2O <=> GMP + Diphosphate (R00426, EC 3.6.1.9). Catalysed by nucleoside triphosphate diphosphatase: mazG.
GTP <=> Guanosine 3'-diphosphate 5'-triphosphate. ATP + GTP <=> AMP + Guanosine 3'-diphosphate 5'-triphosphate (R00429, EC 2.7.6.5). Catalysed by GTP pyrophosphokinase: relA (LMS44_09220); GTP diphosphokinase / guanosine-3',5'-bis(diphosphate) 3'-diphosphatase: LMS44_23565.
Guanosine 3'-diphosphate 5'-triphosphate <=> Guanosine 3',5'-bis(diphosphate). Guanosine 3'-diphosphate 5'-triphosphate + H2O <=> Guanosine 3',5'-bis(diphosphate) + Orthophosphate (R03409, EC 3.6.1.11, 3.6.1.40). Catalysed by exopolyphosphatase / guanosine-5'-triphosphate,3'-diphosphate pyrophosphatase: ppx (LMS44_02465).
Guanosine 3',5'-bis(diphosphate) <=> GDP. Guanosine 3',5'-bis(diphosphate) + H2O <=> GDP + Diphosphate (R00336, EC 3.1.7.2). Catalysed by GTP diphosphokinase / guanosine-3',5'-bis(diphosphate) 3'-diphosphatase: LMS44_23565.
GDP <=> GTP. GTP + Pyruvate <=> GDP + Phosphoenolpyruvate (R00430, EC 2.7.1.40). Catalysed by pyruvate kinase: pyk.
Guanine <=> GMP. GMP + Diphosphate <=> Guanine + 5-Phospho-alpha-D-ribose 1-diphosphate (R01229, EC 2.4.2.22, 2.4.2.8). Catalysed by hypoxanthine phosphoribosyltransferase: LMS44_12390; xanthine phosphoribosyltransferase: gpt (LMS44_12460).
Xanthine <=> Xanthosine 5'-phosphate. Xanthosine 5'-phosphate + Diphosphate <=> Xanthine + 5-Phospho-alpha-D-ribose 1-diphosphate (R02142, EC 2.4.2.22, 2.4.2.8). Catalysed by hypoxanthine phosphoribosyltransferase: LMS44_12390; xanthine phosphoribosyltransferase: gpt.
